# Cardiolipin Biosynthesis CL(8:0/10:0/11:0/24:0) (SMP0304163)

Organism: Mus musculus
Category: Metabolite Pathway / Metabolic

## Description
Cardiolipin (CL) is an important component of the inner mitochondrial membrane where it constitutes about 20% of the total lipid composition. It is essential for the optimal function of numerous enzymes that are involved in mitochondrial energy metabolism (Wikipedia). Cardiolipin biosynthesis occurs mainly in the mitochondria, but there also exists an alternative synthesis route for CDP-diacylglycerol that takes place in the endoplasmic reticulum. This second route may supplement this pathway. All membrane-localized enzymes are coloured dark green in the image. First, dihydroxyacetone phosphate (or glycerone phosphate) from glycolysis is used by the cytosolic enzyme glycerol-3-phosphate dehydrogenase [NAD(+)] to synthesize sn-glycerol 3-phosphate. Second, the mitochondrial outer membrane enzyme glycerol-3-phosphate acyltransferase esterifies an acyl-group to the sn-1 position of sn-glycerol 3-phosphate to form 1-acyl-sn-glycerol 3-phosphate (lysophosphatidic acid or LPA). Third, the enzyme 1-acyl-sn-glycerol-3-phosphate acyltransferase converts LPA into phosphatidic acid (PA or 1,2-diacyl-sn-glycerol 3-phosphate) by esterifying an acyl-group to the sn-2 position of the glycerol backbone. PA is then transferred to the inner mitochondrial membrane to continue cardiolipin synthesis. Fourth, magnesium-dependent phosphatidate cytidylyltransferase catalyzes the conversion of PA into CDP-diacylglycerol. Fifth, CDP-diacylglycerol--glycerol-3-phosphate 3-phosphatidyltransferase synthesizes phosphatidylglycerophosphate (PGP). Sixth, phosphatidylglycerophosphatase and protein-tyrosine phosphatase dephosphorylates PGP to form phosphatidylglycerol (PG). Last, cardiolipin synthase catalyzes the synthesis of cardiolipin by transferring a phosphatidyl group from a second CDP-diacylglycerol to PG. It requires a divalent metal cation cofactor.

## References
PMID 3027100, PMID 3755721, PMID 3015943, PMID 1721057, PMID 16682971, PMID 16141072